Phosphatidylcholine Biosynthesis PC(22:1(13Z)/15:0) (SMP0131170, PW132838)

Organism: Mus musculus
Category: Metabolite Pathway / Metabolic
Propagated by homology from PW015697

Description:
Phosphatidylcholines (PC) are a class of phospholipids that incorporate a phosphocholine headgroup into a diacylglycerol backbone. They are the most abundant phospholipid in eukaryotic cell membranes and has both structural and signalling roles. In eukaryotes, there exist two phosphatidylcholine biosynthesis pathways: the Kennedy pathway and the methylation pathway. The Kennedy pathway begins with the direct phosphorylation of free choline into phosphocholine followed by conversion into CDP-choline and subsequently phosphatidylcholine. It is the major synthesis route in animals. The methylation pathway involves the 3 successive methylations of phosphatidylethanolamine to form phosphatidylcholine. The first reaction of the Kennedy pathway involves the cytosol-localized enzyme choline/ethanolamine kinase catalyzing the conversion of choline into phosphocholine. Second, choline-phosphate cytidylyltransferase, localized to the endoplasmic reticulum membrane, catalyzes the conversion of phosphocholine to CDP-choline. Last, choline/ethanolaminephosphotransferase catalyzes phosphatidylcholine biosynthesis from CDP-choline. It requires either magnesium or manganese ions as cofactors. A parallel Kennedy pathway forms phosphatidylethanolamine from ethanolamine - the only difference being a different enzyme, ethanolamine-phosphate cytidylyltransferase, catalyzing the second step. Phosphatidylethanolamine is also synthesized from phosphatidylserine in the mitochondrial membrane by phosphatidylserine decarboxylase. Phosphatidylethanolamine funnels into the methylation pathway in which phosphatidylethanolamine N-methyltransferase (PEMT) then catalyzes three sequential N-methylation steps to convert phosphatidylethanolamine to phosphatidylcholine. PEMT uses S-adenosyl-L-methionine as a methyl donor.

Reactions among these elements:
1. Ethanolamine + Adenosine triphosphate => O-Phosphoethanolamine + Adenosine diphosphate + Hydrogen Ion; catalyst: Choline/ethanolamine kinase (Chka)
2. Cytidine triphosphate + O-Phosphoethanolamine => Pyrophosphate + CDP-ethanolamine; catalyst: Ethanolamine-phosphate cytidylyltransferase (Pcyt2)
3. CDP-ethanolamine + DG(22:1(13Z)/15:0/0:0) => Cytidine monophosphate + PE(22:1(13Z)/15:0); catalyst: Choline/ethanolaminephosphotransferase
4. S-Adenosylmethionine + PE(22:1(13Z)/15:0) => S-Adenosylhomocysteine + PE-NMe(22:1(13Z)/15:0); catalyst: Phosphatidylethanolamine N-methyltransferase
5. PE-NMe(22:1(13Z)/15:0) + S-Adenosylmethionine => PE-NMe2(22:1(13Z)/15:0) + S-Adenosylhomocysteine; catalyst: Phosphatidylethanolamine N-methyltransferase
6. S-Adenosylmethionine + PE-NMe2(22:1(13Z)/15:0) => S-Adenosylhomocysteine + PC(22:1(13Z)/15:0); catalyst: Phosphatidylethanolamine N-methyltransferase
7. Choline + Adenosine triphosphate => Phosphorylcholine + Adenosine diphosphate; catalyst: Choline/ethanolamine kinase (Chka)
8. Phosphorylcholine + Cytidine triphosphate + Hydrogen Ion => CDP-Choline + Pyrophosphate; catalyst: Choline-phosphate cytidylyltransferase (Pcyt1a)
9. CDP-Choline + DG(22:1(13Z)/15:0/0:0) => Cytidine monophosphate + Hydrogen Ion + PC(22:1(13Z)/15:0); catalyst: Choline/ethanolaminephosphotransferase
10. PS(22:1(13Z)/15:0) => PE(22:1(13Z)/15:0) + Carbon dioxide; catalyst: Phosphatidylserine decarboxylase

Proteins:
Ethanolamine-phosphate cytidylyltransferase (Pcyt2, Q922E4); Phosphatidylethanolamine N-methyltransferase (Pemt, Q61907); Phosphatidylethanolamine N-methyltransferase (Pemt, Q8R0I1); Choline-phosphate cytidylyltransferase; Choline/ethanolamine kinase; Choline/EthanolaminePhosphoTransferase

Genes in the diagram:
Chka, Cept1

Metabolites:
Adenosine diphosphate; Adenosine triphosphate; Carbon dioxide; CDP-Choline; CDP-ethanolamine; Choline; Cytidine monophosphate; Cytidine triphosphate; DG(22:1(13Z)/15:0/0:0); Ethanolamine; Hydrogen Ion; O-Phosphoethanolamine; PC(22:1(13Z)/15:0); PE(22:1(13Z)/15:0); PE-NMe(22:1(13Z)/15:0); PE-NMe2(22:1(13Z)/15:0); Phosphorylcholine; PS(22:1(13Z)/15:0); Pyrophosphate; S-Adenosylhomocysteine; S-Adenosylmethionine

References:
PMID 8307580, PMID 7918629, PMID 9148929, PMID 15489334, PMID 21183079, PMID 9714798, PMID 10706593, PMID 19468303